SRR9205633.asm1 (Gibbons-Lab/2021_microbiome_course_data): Secondary transporters
Organism: an organism or community that the file does not name
7 reactions and 7 genes.
The model file names no subsystems; reactions are grouped by the subsystem or pathway that their identifiers have in BiGG, VMH, KEGG or MetaCyc, so a group may be only a fragment of its pathway.

1. ABG4t2
   4-aminobenzoate-glutamate [extracellular space] + H+ [extracellular space] => 4-aminobenzoate-glutamate [cytosol] + H+ [cytosol]
   Genes: k141_15_61 or k141_24_90

2. CAt6
   Calcium [cytosol] + Sodium [extracellular space] <=> Calcium [extracellular space] + Sodium [cytosol]
   Genes: k141_23_80

3. Chorismate transport inout via proton symport (CHORt2)
   Chorismate [extracellular space] + H+ [extracellular space] => Chorismate [cytosol] + H+ [cytosol]

4. GALt2_3
   Beta D-Galactose [extracellular space] + H+ [extracellular space] => Beta D-Galactose [cytosol] + H+ [cytosol]

5. NAt6
   H+ [extracellular space] + Sodium [extracellular space] => H+ [cytosol] + Sodium [cytosol]
   Genes: k141_15_146 or k141_27_182

6. D sorbitol transport in via proton symport (SBTt2)
   H+ [extracellular space] + D-Sorbitol [extracellular space] => H+ [cytosol] + D-Sorbitol [cytosol]
   Genes: k141_27_554

7. Major Facilitator(MFS) TCDB:2.A.1.14.6 (r2136)
   Sodium [extracellular space] + Phosphate [extracellular space] => Sodium [cytosol] + Phosphate [cytosol]
   Genes: k141_37_18

Genes: k141_15_61, k141_24_90, k141_23_80, k141_15_146, k141_27_182, k141_27_554, k141_37_18